One subsystem of AGORA2 Escherichia coli 9 1649, a genome-scale metabolic model of Escherichia coli 9 1649, version 2.01: 17 reactions and 33 genes.

1. 2-Hydroxybutyrate:NAD+ Oxidoreductase, EC 1.1.1.27
   2-Hydroxybutyrate + NAD+ <=> 2-Oxobutanoate + H+ + NADH  (cytosol)
   Genes: EC91649_RS07160 or EC91649_RS02525
   Rhea 36374; KEGG R01000; MetaNetX MNXR94796

2. 2-Oxobutanoate formate lyase, EC 2.3.1.54
   2-Oxobutanoate + CoA => Formate + Propanoyl-CoA  (cytosol)
   Genes: (EC91649_RS23950 or EC91649_RS07420 or EC91649_RS03165 or EC91649_RS05020) or EC91649_RS23950
   MetaNetX MNXR3938

3. 2-Methylcitrate Synthase, EC 2.3.3.5
   H2O + Oxaloacetate + Propanoyl-CoA => 2-methylcitrate(3-) + CoA + H+  (cytosol)
   Genes: (WP_001285889.1 or EC91649_RS22880) or EC91649_RS03515
   Rhea 23783; KEGG R00931; MetaNetX MNXR101417

4. 2-methylcitrate dehydratase, EC 4.2.1.79
   2-methylcitrate(3-) => (Z)-but-2-ene-1,2,3-tricarboxylate + H2O  (cytosol)
   Genes: WP_001275854.1 or EC91649_RS22885
   MetaNetX MNXR33677

5. 2-methylisocitrate dehydratase, EC 4.2.1.99
   (Z)-but-2-ene-1,2,3-tricarboxylate + H2O => (2S,3R)-3-hydroxybutane-1,2,3-tricarboxylate  (cytosol)

6. methylisocitrate lyase, EC 4.1.3.30
   (2S,3R)-3-hydroxybutane-1,2,3-tricarboxylate <=> Pyruvate + Succinate  (cytosol)
   Genes: WP_000052185.1 or EC91649_RS22875
   MetaNetX MNXR3442

7. Malonyl CoA pyruvate carboxytransferase
   Malonyl-CoA + Pyruvate <=> Acetyl-CoA + Oxaloacetate  (cytosol)
   Genes: WP_000013038.1 or EC91649_RS06905
   MetaNetX MNXR14578

8. S 2 Methyl 3 oxopropanoyl CoA pyruvate carboxyltransferase
   (S)-methylmalonyl-CoA(5-) + Pyruvate <=> Oxaloacetate + Propanoyl-CoA  (cytosol)
   Genes: EC91649_RS06905 or WP_000013038.1
   MetaNetX MNXR84576

9. Propanoyl-CoA:acetyl-CoA C-acyltransferase
   choloyl-CoA(4-) + Propanoyl-CoA <=> 3alpha,7alpha,12alpha-trihydroxy-24-oxo-5beta-cholestan-26-oyl-CoA(4-) + CoA  (cytosol)
   Genes: WP_001350210.1 or EC91649_RS22905

10. Phosphate acetyltransferase, EC 2.3.1.8
   phosphate + Propanoyl-CoA => CoA + Propanoyl phosphate  (cytosol)
   Genes: EC91649_RS18965 or WP_000086709.1
   MetaNetX MNXR4501

11. Propionate kinase, EC 2.7.2.1
   ADP + Propanoyl phosphate <=> ATP + Propionate  (cytosol)
   Genes: (EC91649_RS23955 or EC91649_RS18960 or WP_000095707.1) or EC91649_RS23955 or EC91649_RS23955
   MetaNetX MNXR4375

12. Acetate Coenzyme A Ligase (ADP-Forming), EC 6.2.1.13
   ATP + CoA + Propionate => ADP + phosphate + Propanoyl-CoA  (cytosol)
   Genes: (WP_000010242.1 or EC91649_RS22890) and (WP_000078222.1 or EC91649_RS03890)
   MetaNetX MNXR95221

13. Acetyl Coenzyme A Synthase (Propionate), EC 6.2.1.17
   ATP + CoA + Propionate => AMP + Propanoyl-CoA + Diphosphate  (cytosol)
   Genes: EC91649_RS22890 or WP_000010242.1
   MetaNetX MNXR95222

14. 3-Hydroxypropionate Dehydrogenase, EC 1.1.1.59
   3-hydroxypropionate + NAD+ <=> H+ + 3-oxopropanoate + NADH  (cytosol)
   Genes: EC91649_RS14760
   MetaNetX MNXR161

15. 3-Oxopropanoate:NADP+ oxidoreductase (decarboxylating, CoA-acetylating)
   CoA + 3-oxopropanoate + NADP+ <=> H+ + Malonyl-CoA + NADPH  (cytosol)
   Genes: WP_001289178.1 or WP_000799949.1 or EC91649_RS01600
   MetaNetX MNXR8994

16. Acetoacetyl Coenzyme A:Acetate Coa-Transferase, EC 6.2.1.16
   Acetoacetate + ATP + CoA => Acetoacetyl-CoA + AMP + Diphosphate  (cytosol)
   Genes: (EC91649_RS15945 or WP_001295492.1) and unknown gene
   Rhea 16120; KEGG R01357; MetaNetX MNXR95136

17. Methylmalonyl-CoA mutase, EC 5.4.99.2
   Succinyl-CoA <=> (R)-methylmalonyl-CoA(5-)  (cytosol)
   Genes: EC91649_RS21810
   MetaNetX MNXR3604

Subsystem: Propanoate metabolism